A KEGG organism pathway
Organism: Brevundimonas fontaquae (Prokaryotes > Bacteria > Alphaproteobacteria > Brevundimonas)
The steps and any description are KEGG's general ones. This genome's genes are matched to them by orthology.
Only part of this genome's gene assignments is listed here. (part 3 of 4)

[Further reactions]
- 2-Oxoglutarate <=> L-Glutamate. L-Glutamate + NADP+ + H2O <=> 2-Oxoglutarate + Ammonia + NADPH + H+ (R00248, EC 1.4.1.13). Catalysed by glutamate synthase (NADPH) large chain: gltB (JX001_15535).
- 7,8-Dihydroneopterin <=> 6-(Hydroxymethyl)-7,8-dihydropterin. 7,8-Dihydroneopterin <=> Glycolaldehyde + 6-(Hydroxymethyl)-7,8-dihydropterin (R03504, EC 4.1.2.25). Catalysed by 7,8-dihydroneopterin aldolase/epimerase/oxygenase: folB (JX001_14425).
- 6-(Hydroxymethyl)-7,8-dihydropterin <=> 6-Hydroxymethyl-7,8-dihydropterin diphosphate. ATP + 6-(Hydroxymethyl)-7,8-dihydropterin <=> AMP + 6-Hydroxymethyl-7,8-dihydropterin diphosphate (R03503, EC 2.7.6.3). Catalysed by 2-amino-4-hydroxy-6-hydroxymethyldihydropteridine diphosphokinase: folK (JX001_10425).
- 6-(Hydroxymethyl)-7,8-dihydropterin <=> Dihydropteroate. 6-(Hydroxymethyl)-7,8-dihydropterin + 4-Aminobenzoate <=> Dihydropteroate + H2O (R03066, EC 2.5.1.15). Catalysed by dihydropteroate synthase: folP (JX001_15675).
- 6-Hydroxymethyl-7,8-dihydropterin diphosphate <=> Dihydropteroate. 6-Hydroxymethyl-7,8-dihydropterin diphosphate + 4-Aminobenzoate <=> Diphosphate + Dihydropteroate (R03067, EC 2.5.1.15). Catalysed by dihydropteroate synthase: folP.
- 5'-Methylthioadenosine <=> 5-Methylthio-D-ribose. 5'-Methylthioadenosine + H2O <=> Adenine + 5-Methylthio-D-ribose (R01401, EC 3.2.2.9). Catalysed by adenosylhomocysteine nucleosidase: JX001_07615.
- 5'-Methylthioadenosine <=> S-Methyl-5-thio-D-ribose 1-phosphate. 5'-Methylthioadenosine + Orthophosphate <=> Adenine + S-Methyl-5-thio-D-ribose 1-phosphate (R01402, EC 2.4.2.28). Catalysed by purine-nucleoside/S-methyl-5'-thioadenosine phosphorylase / adenosine deaminase: pgeF.
- (S)-2-Acetolactate <=> 3-Hydroxy-3-methyl-2-oxobutanoic acid (R05071, EC 1.1.1.86). Catalysed by ketol-acid reductoisomerase: ilvC (JX001_10530), ilvC (JX001_14660).
- 3-Hydroxy-3-methyl-2-oxobutanoic acid => (R)-2,3-Dihydroxy-3-methylbutanoate. (R)-2,3-Dihydroxy-3-methylbutanoate + NADP+ <=> 3-Hydroxy-3-methyl-2-oxobutanoic acid + NADPH + H+ (R04440, EC 1.1.1.86). Catalysed by ketol-acid reductoisomerase: ilvC.
- (S)-2-Acetolactate => (R)-2,3-Dihydroxy-3-methylbutanoate. (R)-2,3-Dihydroxy-3-methylbutanoate + NADP+ <=> (S)-2-Acetolactate + NADPH + H+ (R04439, EC 1.1.1.86). Catalysed by ketol-acid reductoisomerase: ilvC.
- (S)-2-Aceto-2-hydroxybutanoate <=> (R)-3-Hydroxy-3-methyl-2-oxopentanoate (R05069, EC 1.1.1.86). Catalysed by ketol-acid reductoisomerase: ilvC.
- (R)-3-Hydroxy-3-methyl-2-oxopentanoate => (R)-2,3-Dihydroxy-3-methylpentanoate. (R)-2,3-Dihydroxy-3-methylpentanoate + NADP+ <=> (R)-3-Hydroxy-3-methyl-2-oxopentanoate + NADPH + H+ (R05068, EC 1.1.1.86). Catalysed by ketol-acid reductoisomerase: ilvC.
- Phosphoenolpyruvate <=> Pyruvate. ATP + Pyruvate <=> ADP + Phosphoenolpyruvate (R00200, EC 2.7.1.40). Catalysed by pyruvate kinase: pyk (JX001_13990).
- 2-Oxoadipate <=> (R)-2-Hydroxyglutarate. 2-Oxoadipate + Oxygen <=> (R)-2-Hydroxyglutarate + CO2 (R13011, EC 1.13.11.93). Catalysed by 2-oxoadipate dioxygenase/decarboxylase: JX001_14385.
- Hydrogenobyrinate a,c diamide <=> Cob(II)yrinate a,c diamide. Hydrogenobyrinate a,c diamide + Cobalt ion + ATP + H2O <=> Cob(II)yrinate a,c diamide + Orthophosphate + ADP + H+ (R05227, EC 6.6.1.2). Catalysed by cobaltochelatase CobS: cobS (JX001_09415); cobaltochelatase CobT: cobT (JX001_03920).
- Coproporphyrinogen III <=> Protoporphyrinogen IX. Coproporphyrinogen III + 2 S-Adenosyl-L-methionine <=> Protoporphyrinogen IX + 2 CO2 + 2 L-Methionine + 2 5'-Deoxyadenosine (R06895, EC 1.3.98.3). Catalysed by oxygen-independent coproporphyrinogen III oxidase: hemN (JX001_07040).
- 2-Phosphoglycolate <=> Glycolate. 2-Phosphoglycolate + H2O <=> Glycolate + Orthophosphate (R01334, EC 3.1.3.18). Catalysed by phosphoglycolate phosphatase: JX001_12070.
- D-Glycerate <=> 3-Phospho-D-glycerate. ATP + D-Glycerate <=> ADP + 3-Phospho-D-glycerate (R01514, EC 2.7.1.31). Catalysed by D-glycerate 3-kinase: JX001_02025.
- Malonyl-[acp] methyl ester <=> 3-Ketoglutaryl-[acp] methyl ester. Malonyl-[acp] methyl ester + Malonyl-[acyl-carrier protein] <=> 3-Ketoglutaryl-[acp] methyl ester + CO2 + Acyl-carrier protein (R10115, EC 2.3.1.179, 2.3.1.41). Catalysed by 3-oxoacyl-[acyl-carrier-protein] synthase I: fabB; 3-oxoacyl-[acyl-carrier-protein] synthase II: fabF.
- 3-Hydroxyglutaryl-[acp] methyl ester <=> Enoylglutaryl-[acp] methyl ester. 3-Hydroxyglutaryl-[acp] methyl ester <=> Enoylglutaryl-[acp] methyl ester + H2O (R10117, EC 4.2.1.59). Catalysed by 3-hydroxyacyl-[acyl-carrier-protein] dehydratase: fabZ.
- Glutaryl-[acp] methyl ester <=> 3-Ketopimeloyl-[acp] methyl ester. Glutaryl-[acp] methyl ester + Malonyl-[acyl-carrier protein] <=> 3-Ketopimeloyl-[acp] methyl ester + CO2 + Acyl-carrier protein (R10119, EC 2.3.1.179, 2.3.1.41). Catalysed by 3-oxoacyl-[acyl-carrier-protein] synthase I: fabB; 3-oxoacyl-[acyl-carrier-protein] synthase II: fabF.
- 3-Hydroxypimeloyl-[acp] methyl ester <=> Enoylpimeloyl-[acp] methyl ester. 3-Hydroxypimeloyl-[acp] methyl ester <=> Enoylpimeloyl-[acp] methyl ester + H2O (R10121, EC 4.2.1.59). Catalysed by 3-hydroxyacyl-[acyl-carrier-protein] dehydratase: fabZ.
- GTP <=> 2,5-Diamino-6-(5-phospho-D-ribosylamino)pyrimidin-4(3H)-one. GTP + 4 H2O <=> Formate + 2,5-Diamino-6-(5-phospho-D-ribosylamino)pyrimidin-4(3H)-one + 2 Orthophosphate (R00425, EC 3.5.4.25). Catalysed by 3,4-dihydroxy 2-butanone 4-phosphate synthase / GTP cyclohydrolase II: ribB (JX001_10005).
- D-Ribulose 5-phosphate <=> L-3,4-Dihydroxybutan-2-one 4-phosphate. D-Ribulose 5-phosphate <=> L-3,4-Dihydroxybutan-2-one 4-phosphate + Formate (R07281, EC 4.1.99.12). Catalysed by 3,4-dihydroxy 2-butanone 4-phosphate synthase / GTP cyclohydrolase II: ribB.
- Riboflavin <=> FMN. ATP + Riboflavin <=> ADP + FMN (R00549, EC 2.7.1.26). Catalysed by riboflavin kinase / FMN adenylyltransferase: JX001_14210.
- FMN <=> FAD. ATP + FMN <=> Diphosphate + FAD (R00161, EC 2.7.7.2). Catalysed by riboflavin kinase / FMN adenylyltransferase: JX001_14210.
- 1-Deoxy-D-xylulose 5-phosphate + Iminoglycine + Thiocarboxy-[sulfur-carrier protein] <=> 2-[(2R,5Z)-2-Carboxy-4-methylthiazol-5(2H)-ylidene]ethyl phosphate. 1-Deoxy-D-xylulose 5-phosphate + Iminoglycine + Thiocarboxy-[sulfur-carrier protein] <=> 2-[(2R,5Z)-2-Carboxy-4-methylthiazol-5(2H)-ylidene]ethyl phosphate + Sulfur-carrier protein + 2 H2O (R10247, EC 2.8.1.10). Catalysed by thiazole synthase: JX001_11905.
- Demethylmenaquinol <=> Menaquinol. Demethylmenaquinol + S-Adenosyl-L-methionine <=> Menaquinol + S-Adenosyl-L-homocysteine (R09736, EC 2.1.1.163). Catalysed by demethylmenaquinone methyltransferase / 2-methoxy-6-polyprenyl-1,4-benzoquinol methylase: JX001_01485.
- 4-Hydroxy-3-polyprenylbenzoate <=> 2-Polyprenylphenol. 2-Polyprenylphenol + CO2 <=> 4-Hydroxy-3-polyprenylbenzoate (R04985, EC 4.1.1.98). Catalysed by 4-hydroxy-3-polyprenylbenzoate decarboxylase: JX001_13620.
- 2-Polyprenyl-6-hydroxyphenol <=> 2-Polyprenyl-6-methoxyphenol. 2-Polyprenyl-6-hydroxyphenol + S-Adenosyl-L-methionine <=> 2-Polyprenyl-6-methoxyphenol + S-Adenosyl-L-homocysteine (R08769, EC 2.1.1.222). Catalysed by 2-polyprenyl-6-hydroxyphenyl methylase / 3-demethylubiquinone-9 3-methyltransferase: ubiG (JX001_00870).
- 2-Methoxy-6-all-trans-polyprenyl-1,4-benzoquinol <=> 5-Methoxy-2-methyl-3-(all-trans-polyprenyl)benzene-1,4-diol. S-Adenosyl-L-methionine + 2-Methoxy-6-all-trans-polyprenyl-1,4-benzoquinol <=> S-Adenosyl-L-homocysteine + 5-Methoxy-2-methyl-3-(all-trans-polyprenyl)benzene-1,4-diol (R09737, EC 2.1.1.201). Catalysed by demethylmenaquinone methyltransferase / 2-methoxy-6-polyprenyl-1,4-benzoquinol methylase: JX001_01485.
- 3-Demethylubiquinol <=> Ubiquinol. S-Adenosyl-L-methionine + 3-Demethylubiquinol <=> S-Adenosyl-L-homocysteine + Ubiquinol (R12657, EC 2.1.1.64). Catalysed by 2-polyprenyl-6-hydroxyphenyl methylase / 3-demethylubiquinone-9 3-methyltransferase: ubiG.
- meso-2,6-Diaminoheptanedioate <=> L-Lysine. meso-2,6-Diaminoheptanedioate <=> L-Lysine + CO2 (R00451, EC 4.1.1.20). Catalysed by diaminopimelate decarboxylase: lysA (JX001_03650).
- 2,3,4,5-Tetrahydrodipicolinate <=> N-Succinyl-2-L-amino-6-oxoheptanedioate. Succinyl-CoA + 2,3,4,5-Tetrahydrodipicolinate + H2O <=> CoA + N-Succinyl-2-L-amino-6-oxoheptanedioate (R04365, EC 2.3.1.117). Catalysed by 2,3,4,5-tetrahydropyridine-2,6-dicarboxylate N-succinyltransferase: dapD (JX001_02550).
- N-Succinyl-LL-2,6-diaminoheptanedioate <=> LL-2,6-Diaminoheptanedioate. N-Succinyl-LL-2,6-diaminoheptanedioate + H2O <=> Succinate + LL-2,6-Diaminoheptanedioate (R02734, EC 3.5.1.18). Catalysed by succinyl-diaminopimelate desuccinylase: dapE (JX001_04220).
- O-Succinyl-L-homoserine <=> L-Cystathionine. O-Succinyl-L-homoserine + L-Cysteine <=> L-Cystathionine + Succinate (R03260, EC 2.5.1.48). Catalysed by cystathionine gamma-synthase: metB (JX001_15470).
- L-Cystathionine <=> L-Homocysteine. L-Cystathionine + H2O <=> L-Homocysteine + Ammonia + Pyruvate (R01286, EC 4.4.1.13). Catalysed by cysteine-S-conjugate beta-lyase: metC (JX001_10330).
- (3S)-3-Hydroxyadipyl-CoA <=> 3-Oxoadipyl-CoA. (3S)-3-Hydroxyadipyl-CoA + NAD+ <=> 3-Oxoadipyl-CoA + NADH + H+ (R06941, EC 1.1.1.157). Catalysed by 3-hydroxybutyryl-CoA dehydrogenase: JX001_03935.
- 3,4-Dihydroxy-L-phenylalanine <=> 4,5-seco-Dopa. 3,4-Dihydroxy-L-phenylalanine + Oxygen <=> 4,5-seco-Dopa (R08836, EC 1.13.11.-). Catalysed by 4,5-DOPA dioxygenase extradiol: ygiD (JX001_10730).
- Coproporphyrin III <=> Fe-coproporphyrin III. Fe-coproporphyrin III + 2 H+ <=> Coproporphyrin III + Fe2+ (R11329, EC 4.99.1.9). Catalysed by protoporphyrin/coproporphyrin ferrochelatase: hemH.
- Quinolinate <=> Nicotinate D-ribonucleotide. Nicotinate D-ribonucleotide + Diphosphate + CO2 <=> Quinolinate + 5-Phospho-alpha-D-ribose 1-diphosphate (R03348, EC 2.4.2.19). Catalysed by nicotinate-nucleotide pyrophosphorylase (carboxylating): nadC (JX001_06085).
- [Dihydrolipoyllysine-residue (2-methylpropanoyl)transferase] S-(3-methylbutanoyl)dihydrolipoyllysine <=> 3-Methylbutanoyl-CoA + Enzyme N6-(dihydrolipoyl)lysine. 3-Methylbutanoyl-CoA + Enzyme N6-(dihydrolipoyl)lysine <=> CoA + [Dihydrolipoyllysine-residue (2-methylpropanoyl)transferase] S-(3-methylbutanoyl)dihydrolipoyllysine (R04097, EC 2.3.1.168). Catalysed by 2-oxoisovalerate dehydrogenase E2 component (dihydrolipoyl transacylase): JX001_02290.
- 3-Methylglutaconyl-CoA <=> (S)-3-Hydroxy-3-methylglutaryl-CoA. (S)-3-Hydroxy-3-methylglutaryl-CoA <=> 3-Methylglutaconyl-CoA + H2O (R02085, EC 4.2.1.18). Catalysed by methylglutaconyl-CoA hydratase: JX001_08575.
- D-Mannose 6-phosphate <=> D-Mannose 1-phosphate (R01818, EC 5.4.2.8). Catalysed by phosphomannomutase / phosphoglucomutase: JX001_02400.
- Indoleglycerol phosphate <=> Indole. Indoleglycerol phosphate <=> Indole + D-Glyceraldehyde 3-phosphate (R02340, EC 4.2.1.20). Catalysed by tryptophan synthase beta chain: trpB.
- 3-Methyl-2-oxobutanoic acid <=> 2-Dehydropantoate. 5,10-Methylenetetrahydrofolate + 3-Methyl-2-oxobutanoic acid + H2O <=> Tetrahydrofolate + 2-Dehydropantoate (R01226, EC 2.1.2.11). Catalysed by 3-methyl-2-oxobutanoate hydroxymethyltransferase: panB (JX001_08455).
- Acetate <=> Acetyl-CoA. ATP + Acetate + CoA <=> AMP + Diphosphate + Acetyl-CoA (R00235, EC 6.2.1.1). Catalysed by acetyl-CoA synthetase: acs (JX001_00200).
- 5,10-Methylenetetrahydrofolate <=> 5-Methyltetrahydrofolate. 5-Methyltetrahydrofolate + NAD+ <=> 5,10-Methylenetetrahydrofolate + NADH + H+ (R07168, EC 1.5.1.54). Catalysed by methylenetetrahydrofolate reductase (NADH): metF (JX001_11855).
- O-Phospho-4-hydroxy-L-threonine <=> 2-Amino-3-oxo-4-phosphonooxybutyrate. O-Phospho-4-hydroxy-L-threonine + NAD+ <=> 2-Amino-3-oxo-4-phosphonooxybutyrate + NADH + H+ (R05681, EC 1.1.1.262). Catalysed by 4-hydroxythreonine-4-phosphate dehydrogenase: pdxA (JX001_11780).
- 2-Amino-3-oxo-4-phosphonooxybutyrate <=> 3-Amino-2-oxopropyl phosphate. 2-Amino-3-oxo-4-phosphonooxybutyrate <=> 3-Amino-2-oxopropyl phosphate + CO2 (R07406, EC 1.1.1.262). Catalysed by 4-hydroxythreonine-4-phosphate dehydrogenase: pdxA.
- Pyridoxine phosphate <=> Pyridoxal phosphate. Pyridoxine phosphate + Oxygen <=> Hydrogen peroxide + Pyridoxal phosphate (R00278, EC 1.4.3.5). Catalysed by pyridoxamine 5'-phosphate oxidase: pdxH (JX001_13225).
- Thiamin monophosphate <=> Thiamine. Thiamin monophosphate + H2O <=> Thiamine + Orthophosphate (R02135, EC 3.1.3.100). Catalysed by ribosome biogenesis GTPase / thiamine phosphate phosphatase: rsgA (JX001_04915).
- Orotate + 5-Phospho-alpha-D-ribose 1-diphosphate <=> Orotidine 5'-phosphate. Orotidine 5'-phosphate + Diphosphate <=> Orotate + 5-Phospho-alpha-D-ribose 1-diphosphate (R01870, EC 2.4.2.10). Catalysed by orotate phosphoribosyltransferase: pyrE (JX001_10405).
- Orotidine 5'-phosphate <=> UMP. Orotidine 5'-phosphate <=> UMP + CO2 (R00965, EC 4.1.1.23). Catalysed by orotidine-5'-phosphate decarboxylase: pyrF (JX001_00700).
- L-Histidine <=> Urocanate. L-Histidine <=> Urocanate + Ammonia (R01168, EC 4.3.1.3). Catalysed by histidine ammonia-lyase: hutH (JX001_11655).
- N-Formyl-L-glutamate <=> L-Glutamate. N-Formyl-L-glutamate + H2O <=> Formate + L-Glutamate (R00525, EC 3.5.1.68). Catalysed by N-formylglutamate deformylase: hutG (JX001_11645).
- Dethiobiotin <=> Biotin. Dethiobiotin + Sulfur donor + 2 S-Adenosyl-L-methionine + 2 e- + 2 H+ <=> Biotin + 2 L-Methionine + 2 5'-Deoxyadenosine (R01078, EC 2.8.1.6). Catalysed by biotin synthase: bioB (JX001_03995).
- S-Adenosyl-L-homocysteine <=> S-Ribosyl-L-homocysteine. S-Adenosyl-L-homocysteine + H2O <=> S-Ribosyl-L-homocysteine + Adenine (R00194, EC 3.2.2.9). Catalysed by adenosylhomocysteine nucleosidase: JX001_07615.
- L-Cystathionine <=> L-Cysteine. L-Cystathionine + H2O <=> L-Cysteine + Ammonia + 2-Oxobutanoate (R01001, EC 4.4.1.1). Catalysed by cystathionine gamma-lyase: JX001_12765.
- (2R)-3-Sulfolactate <=> 3-Sulfopyruvate. (2R)-3-Sulfolactate + NAD+ <=> 3-Sulfopyruvate + NADH + H+ (R07136, EC 1.1.1.37). Catalysed by malate dehydrogenase: mdh, JX001_07915, JX001_11255.
- D-Glucuronate <=> D-Fructuronate (R01482, EC 5.3.1.12). Catalysed by glucuronate isomerase: uxaC (JX001_08045).
- 3-(4-Hydroxyphenyl)pyruvate <=> Homogentisate. 3-(4-Hydroxyphenyl)pyruvate + Oxygen <=> Homogentisate + CO2 (R02521, EC 1.13.11.27). Catalysed by 4-hydroxyphenylpyruvate dioxygenase: hppD (JX001_04630).
- 4-Maleylacetoacetate <=> 4-Fumarylacetoacetate (R03181, EC 5.2.1.2). Catalysed by maleylacetoacetate isomerase: maiA (JX001_04095).
- Iminoaspartate <=> Quinolinate. Quinolinate + 2 H2O + Orthophosphate <=> Iminoaspartate + Glycerone phosphate (R04292, EC 2.5.1.72). Catalysed by quinolinate synthase: nadA (JX001_06070).
- (R)-Pantoate + beta-Alanine <=> Pantothenate. ATP + (R)-Pantoate + beta-Alanine <=> AMP + Diphosphate + Pantothenate (R02473, EC 6.3.2.1). Catalysed by pantoate--beta-alanine ligase: JX001_12030.
- D-Galacturonate <=> D-Tagaturonate (R01983, EC 5.3.1.12). Catalysed by glucuronate isomerase: uxaC.
- N2-Succinyl-L-arginine <=> N2-Succinyl-L-ornithine. N2-Succinyl-L-arginine + 2 H2O <=> N2-Succinyl-L-ornithine + CO2 + 2 Ammonia (R04189, EC 3.5.3.23). Catalysed by succinylarginine dihydrolase: astB (JX001_07425).
- N-Succinyl-L-glutamate 5-semialdehyde <=> N-Succinyl-L-glutamate. N-Succinyl-L-glutamate 5-semialdehyde + NAD+ + H2O <=> N-Succinyl-L-glutamate + NADH + H+ (R05049, EC 1.2.1.71). Catalysed by succinylglutamic semialdehyde dehydrogenase: astD (JX001_07430).
- GDP-mannose <=> GDP-4-dehydro-6-deoxy-D-mannose. GDP-mannose <=> GDP-4-dehydro-6-deoxy-D-mannose + H2O (R00888, EC 4.2.1.47). Catalysed by GDPmannose 4,6-dehydratase: gmd (JX001_02510).
- UDP <=> UTP. ATP + UDP <=> ADP + UTP (R00156, EC 2.7.4.6). Catalysed by nucleoside-diphosphate kinase: ndk.
- CTP <=> CDP. ATP + CDP <=> ADP + CTP (R00570, EC 2.7.4.6). Catalysed by nucleoside-diphosphate kinase: ndk.
- N-Acetylputrescine <=> N4-Acetylaminobutanal. N-Acetylputrescine + H2O + Oxygen <=> N4-Acetylaminobutanal + Ammonia + Hydrogen peroxide (R04025, EC 1.4.3.4). Catalysed by monoamine oxidase: JX001_00375.
- D-Galactose <=> alpha-D-Galactose (R10619, EC 5.1.3.3). Catalysed by aldose 1-epimerase: JX001_08135.
- 4-Amino-5-hydroxymethyl-2-methylpyrimidine <=> 4-Amino-2-methyl-5-(phosphooxymethyl)pyrimidine. ATP + 4-Amino-5-hydroxymethyl-2-methylpyrimidine <=> ADP + 4-Amino-2-methyl-5-(phosphooxymethyl)pyrimidine (R03471, EC 2.7.1.49). Catalysed by hydroxymethylpyrimidine/phosphomethylpyrimidine kinase: thiD.
- delta-Carotene <=> alpha-Carotene (R06962, EC 5.5.1.19). Catalysed by lycopene beta-cyclase: crtY.
- N-Acetylmuramic acid alpha-1-phosphate <=> UDP-N-acetylmuramate. N-Acetylmuramic acid alpha-1-phosphate + UTP <=> UDP-N-acetylmuramate + Diphosphate (R11025, EC 2.7.7.99). Catalysed by N-acetyl-alpha-D-muramate 1-phosphate uridylyltransferase: JX001_04550.
- 3-Phospho-D-glycerate <=> 3-Phosphonooxypyruvate. 3-Phospho-D-glycerate + NAD+ <=> 3-Phosphonooxypyruvate + NADH + H+ (R01513, EC 1.1.1.95). Catalysed by D-3-phosphoglycerate dehydrogenase / 2-oxoglutarate reductase: serA (JX001_13400).
- Isocitrate <=> Citrate. Citrate <=> Isocitrate (R01324, EC 4.2.1.3). Catalysed by aconitate hydratase: acnA.
- UDP-glucose <=> UDP-6-sulfoquinovose. UDP-glucose + Sulfite <=> UDP-6-sulfoquinovose + H2O (R05775, EC 3.13.1.1). Catalysed by UDP-sulfoquinovose synthase: JX001_04770.
- D-Glucose 1-phosphate <=> D-Glucose 6-phosphate (R08639, EC 5.4.2.2). Catalysed by phosphomannomutase / phosphoglucomutase: JX001_02400.
- UDP-N-acetyl-alpha-D-glucosamine <=> UDP-N-acetyl-D-mannosamine (R00420, EC 5.1.3.14). Catalysed by UDP-N-acetylglucosamine 2-epimerase (non-hydrolysing): wecB (JX001_14090).
- Ubiquinone + NADH + H+ => Ubiquinol + NAD+. Ubiquinone + NADH + H+ + 4 H+ <=> Ubiquinol + NAD+ + 4 H+ (R11945, EC 7.1.1.2). Catalysed by NADH-quinone oxidoreductase subunit E: nuoE (JX001_09610); NADH-quinone oxidoreductase subunit F: nuoF (JX001_09620); NADH-quinone oxidoreductase subunit H: nuoH (JX001_09635); NADH-quinone oxidoreductase subunit I: nuoI (JX001_09650); NADH-quinone oxidoreductase subunit K: nuoK (JX001_09660); NADH-quinone oxidoreductase subunit L: nuoL (JX001_09665); NADH-quinone oxidoreductase subunit N: nuoN (JX001_09675).
- Thiosulfate <=> Sulfate. Thiosulfate + 5 H2O + 8 Ferricytochrome c <=> 2 Sulfate + 8 Ferrocytochrome c + 10 H+ (R10151). Catalysed by S-sulfosulfanyl-L-cysteine sulfohydrolase: JX001_05090.
- 2-Oxoadipate <=> Glutaryl-CoA. 2-Oxoadipate + CoA + NAD+ <=> Glutaryl-CoA + CO2 + NADH + H+ (R01933, EC 1.2.1.-). Catalysed by dihydrolipoyl dehydrogenase: lpdA; 2-oxoglutarate dehydrogenase E2 component (dihydrolipoamide succinyltransferase): odhB.
- Malonyl-[acyl-carrier protein] + Hexadecanoyl-[acp] <=> 3-Oxostearoyl-[acp]. Hexadecanoyl-[acp] + Malonyl-[acyl-carrier protein] <=> 3-Oxostearoyl-[acp] + Acyl-carrier protein + CO2 (R07762, EC 2.3.1.179, 2.3.1.41). Catalysed by 3-oxoacyl-[acyl-carrier-protein] synthase I: fabB; 3-oxoacyl-[acyl-carrier-protein] synthase II: fabF.
- (3R)-3-Hydroxyoctadecanoyl-[acyl-carrier protein] <=> (2E)-Octadecenoyl-[acp]. (3R)-3-Hydroxyoctadecanoyl-[acyl-carrier protein] <=> (2E)-Octadecenoyl-[acp] + H2O (R07764, EC 2.3.1.-, 4.2.1.-). Catalysed by 3-hydroxyacyl-[acyl-carrier-protein] dehydratase: fabZ.
- Retinol <=> Retinal. Retinol + NAD+ <=> Retinal + NADH + H+ (R02124, EC 1.1.1.1). Catalysed by alcohol dehydrogenase, propanol-preferring: adhP (JX001_12105).
- Pantetheine 4'-phosphate <=> Dephospho-CoA. Dephospho-CoA + H2O <=> Pantetheine 4'-phosphate + AMP (R03036, EC 3.6.1.9). Catalysed by nucleoside triphosphate diphosphatase: mazG (JX001_10755).
- Acetoacetyl-CoA <=> (S)-3-Hydroxybutanoyl-CoA. (S)-3-Hydroxybutanoyl-CoA + NADP+ <=> Acetoacetyl-CoA + NADPH + H+ (R01976, EC 1.1.1.157). Catalysed by 3-hydroxybutyryl-CoA dehydrogenase: JX001_03935.
- (R)-3-Hydroxybutanoyl-CoA <=> Poly-beta-hydroxybutyrate. n (R)-3-Hydroxybutanoyl-CoA <=> Poly-beta-hydroxybutyrate + n CoA (R04254, EC 2.3.1.304). Catalysed by poly[(R)-3-hydroxyalkanoate] polymerase subunit PhaC: phaC (JX001_10125).
- Propanoyl-CoA <=> Enzyme N6-(S-propyldihydrolipoyl)lysine. Propanoyl-CoA + Enzyme N6-(dihydrolipoyl)lysine <=> CoA + Enzyme N6-(S-propyldihydrolipoyl)lysine (R10998, EC 2.3.1.168). Catalysed by 2-oxoisovalerate dehydrogenase E2 component (dihydrolipoyl transacylase): JX001_02290.
- L-Glutamate <=> L-Glutamine. L-Glutamine + H2O <=> L-Glutamate + Ammonia (R00256, EC 3.5.1.2, 6.3.5.5). Catalysed by carbamoyl-phosphate synthase large subunit: carB; carbamoyl-phosphate synthase small subunit: carA; phosphoribosylformylglycinamidine synthase subunit PurQ / glutaminase: purQ.
- 2-Oxoglutarate <=> L-Glutamate. 2 L-Glutamate + NADP+ <=> L-Glutamine + 2-Oxoglutarate + NADPH + H+ (R00114, EC 1.4.1.13). Catalysed by glutamate synthase (NADPH) large chain: gltB.
- (4R)-4-Hydroxy-2-oxoglutarate <=> L-erythro-4-Hydroxyglutamate. D-Aspartate + (4R)-4-Hydroxy-2-oxoglutarate <=> Oxaloacetate + L-erythro-4-Hydroxyglutamate (R05053, EC 2.6.1.21). Catalysed by D-alanine transaminase: JX001_10780.
- Glycine <=> L-Threonine. L-Threonine <=> Glycine + Acetaldehyde (R00751, EC 4.1.2.48). Catalysed by threonine aldolase: JX001_08900.
- L-Threonine <=> L-2-Amino-3-oxobutanoic acid. L-Threonine + NAD+ <=> L-2-Amino-3-oxobutanoic acid + NADH + H+ (R01465, EC 1.1.1.103). Catalysed by threonine 3-dehydrogenase: tdh (JX001_13930).
- Pyruvate <=> (S)-Lactate. (S)-Lactate + 2 Ferricytochrome c <=> Pyruvate + 2 Ferrocytochrome c + 2 H+ (R00196, EC 1.1.2.3). Catalysed by L-lactate dehydrogenase (cytochrome): lldD (JX001_09285).
- Acetate <=> Acetyl adenylate. ATP + Acetate <=> Diphosphate + Acetyl adenylate (R00316, EC 6.2.1.1). Catalysed by acetyl-CoA synthetase: acs.
- Acetyl adenylate <=> Acetyl-CoA. Acetyl adenylate + CoA <=> AMP + Acetyl-CoA (R00236, EC 6.2.1.1). Catalysed by acetyl-CoA synthetase: acs.
- Pyruvate <=> Acetyl-CoA. Pyruvate + CoA + NAD+ <=> Acetyl-CoA + CO2 + NADH + H+ (R00209, EC 1.2.1.104). Catalysed by pyruvate dehydrogenase E1 component subunit alpha: pdhA (JX001_10680); dihydrolipoyl dehydrogenase: lpdA.
- Pyruvate <=> L-Cysteine. L-Cysteine + H2O <=> Hydrogen sulfide + Pyruvate + Ammonia (R00782, EC 4.4.1.1, 4.4.1.13). Catalysed by cystathionine gamma-lyase: JX001_12765; cysteine-S-conjugate beta-lyase: metC.
- L-Cystine <=> Thiocysteine. L-Cystine + H2O <=> Pyruvate + Ammonia + Thiocysteine (R02408, EC 4.4.1.1, 4.4.1.13). Catalysed by cystathionine gamma-lyase: JX001_12765; cysteine-S-conjugate beta-lyase: metC.
- Pyruvate <=> D-Alanine. D-Alanine + 2-Oxoglutarate <=> Pyruvate + D-Glutamate (R01148, EC 2.6.1.21). Catalysed by D-alanine transaminase: JX001_10780.
- Pyruvate <=> D-Alanine. D-Amino acid + Pyruvate <=> 2-Oxo acid + D-Alanine (R01344, EC 2.6.1.21). Catalysed by D-alanine transaminase: JX001_10780.
- Pyruvate <=> Mercaptopyruvate. Mercaptopyruvate + Thioredoxin <=> Hydrogen sulfide + Pyruvate + Thioredoxin disulfide (R03105, EC 2.8.1.2). Catalysed by thiosulfate/3-mercaptopyruvate sulfurtransferase: sseA (JX001_10315).
- Phosphoenolpyruvate <=> Pyruvate. Nucleoside triphosphate + Pyruvate <=> NDP + Phosphoenolpyruvate (R02320, EC 2.7.1.40). Catalysed by pyruvate kinase: pyk.
- Glyoxylate <=> Glycolate. Glycolate + NAD+ <=> Glyoxylate + NADH + H+ (R00717, EC 1.1.1.26). Catalysed by glyoxylate reductase: JX001_03825.
- 2-Oxoglutarate <=> Succinyl-CoA. 2-Oxoglutarate + CoA + NAD+ <=> Succinyl-CoA + CO2 + NADH + H+ (R08549, EC 1.2.1.105). Catalysed by dihydrolipoyl dehydrogenase: lpdA; 2-oxoglutarate dehydrogenase E2 component (dihydrolipoamide succinyltransferase): odhB.
- D-Glutamate <=> D-Glutamine. D-Glutamine + H2O <=> D-Glutamate + Ammonia (R01579, EC 3.5.1.2). Catalysed by phosphoribosylformylglycinamidine synthase subunit PurQ / glutaminase: purQ.
- (S)-3-Hydroxyisobutyrate <=> (S)-Methylmalonate semialdehyde. (S)-3-Hydroxyisobutyrate + NAD+ <=> (S)-Methylmalonate semialdehyde + NADH + H+ (R05066, EC 1.1.1.31). Catalysed by 3-hydroxyisobutyrate dehydrogenase: mmsB (JX001_08205).
- 2-Methylpropanoyl-CoA <=> [Dihydrolipoyllysine-residue (2-methylpropanoyl)transferase] S-(2-methylpropanoyl)dihydrolipoyllysine. 2-Methylpropanoyl-CoA + Enzyme N6-(dihydrolipoyl)lysine <=> CoA + [Dihydrolipoyllysine-residue (2-methylpropanoyl)transferase] S-(2-methylpropanoyl)dihydrolipoyllysine (R02662, EC 2.3.1.168). Catalysed by 2-oxoisovalerate dehydrogenase E2 component (dihydrolipoyl transacylase): JX001_02290.
- Phenylpyruvate <=> 2-Hydroxyphenylacetate. Phenylpyruvate + Oxygen <=> 2-Hydroxyphenylacetate + CO2 (R01372, EC 1.13.11.27). Catalysed by 4-hydroxyphenylpyruvate dioxygenase: hppD.
- D-Phenylalanine <=> Phenylpyruvate. D-Phenylalanine + 2-Oxoglutarate <=> Phenylpyruvate + D-Glutamate (R01582, EC 2.6.1.21). Catalysed by D-alanine transaminase: JX001_10780.
- L-Phenylalanine <=> 2-Phenylacetamide. L-Phenylalanine + Oxygen <=> 2-Phenylacetamide + CO2 (R00698, EC 1.11.1.21). Catalysed by catalase-peroxidase: katG (JX001_03480).
- Mandelonitrile <=> Prunasin. Prunasin + H2O <=> Mandelonitrile + D-Glucose (R02558, EC 3.2.1.21). Catalysed by beta-glucosidase: JX001_15495; beta-glucosidase: JX001_02780.
- Prunasin <=> Amygdalin. Prunasin + D-Glucose <=> Amygdalin + H2O (R02985, EC 3.2.1.21). Catalysed by beta-glucosidase: JX001_15495; beta-glucosidase: JX001_02780.
- Quercetin <=> Isoquercitrin. Isoquercitrin + H2O <=> Quercetin + beta-D-Glucose (R13065, EC 3.2.1.21). Catalysed by beta-glucosidase: JX001_15495; beta-glucosidase: JX001_02780.
- 4-Coumaryl alcohol <=> p-Hydroxyphenyl lignin (R04007, EC 1.11.1.21). Catalysed by catalase-peroxidase: katG.
- Coniferyl alcohol <=> Guaiacyl lignin (R02596, EC 1.11.1.21). Catalysed by catalase-peroxidase: katG.
- Sinapyl alcohol <=> Syringyl lignin (R03919, EC 1.11.1.21). Catalysed by catalase-peroxidase: katG.
- Itaconate <=> Itaconyl-CoA. ATP + Itaconate + CoA <=> ADP + Orthophosphate + Itaconyl-CoA (R02404, EC 6.2.1.5). Catalysed by succinyl-CoA synthetase alpha subunit: sucD; succinyl-CoA synthetase beta subunit: sucC.
- GTP <=> GMP. GTP + H2O <=> GMP + Diphosphate (R00426, EC 3.6.1.9). Catalysed by nucleoside triphosphate diphosphatase: mazG.
- Guanosine 3'-diphosphate 5'-triphosphate <=> Guanosine 3',5'-bis(diphosphate). Guanosine 3'-diphosphate 5'-triphosphate + H2O <=> Guanosine 3',5'-bis(diphosphate) + Orthophosphate (R03409, EC 3.6.1.11, 3.6.1.40). Catalysed by exopolyphosphatase / guanosine-5'-triphosphate,3'-diphosphate pyrophosphatase: JX001_07405.
- GDP <=> GTP. GTP + Pyruvate <=> GDP + Phosphoenolpyruvate (R00430, EC 2.7.1.40). Catalysed by pyruvate kinase: pyk.
- Xanthosine 5'-phosphate <=> Xanthosine. Xanthosine 5'-phosphate + H2O <=> Xanthosine + Orthophosphate (R02719, EC 3.1.3.5). Catalysed by 5'/3'-nucleotidase: surE.
- dGTP <=> dGMP. dGTP + H2O <=> dGMP + Diphosphate (R01855, EC 3.6.1.-). Catalysed by XTP/dITP diphosphohydrolase: rdgB (JX001_03750).
- Deoxyguanosine <=> dGMP. dGMP + H2O <=> Deoxyguanosine + Orthophosphate (R01968, EC 3.1.3.5). Catalysed by 5'/3'-nucleotidase: surE.
- Tetrahydrofolate <=> 5,10-Methenyltetrahydrofolate. 5'-Phosphoribosylglycinamide + 5,10-Methenyltetrahydrofolate + H2O <=> 5'-Phosphoribosyl-N-formylglycinamide + Tetrahydrofolate (R04326, EC 2.1.2.2). Catalysed by phosphoribosylglycinamide formyltransferase 1: purN.
- Thiosulfate <=> Sulfite. Thiosulfate + Cyanide ion <=> Sulfite + Thiocyanate (R01931, EC 2.8.1.1). Catalysed by thiosulfate/3-mercaptopyruvate sulfurtransferase: sseA.
- Adenosine <=> Adenine. Adenosine + Orthophosphate <=> Adenine + alpha-D-Ribose 1-phosphate (R01561, EC 2.4.2.1). Catalysed by purine-nucleoside/S-methyl-5'-thioadenosine phosphorylase / adenosine deaminase: pgeF.
- ATP <=> AMP. ATP + H2O <=> AMP + Diphosphate (R00087, EC 3.6.1.9). Catalysed by nucleoside triphosphate diphosphatase: mazG.
- dATP <=> dADP. dATP + Pyruvate <=> dADP + Phosphoenolpyruvate (R01138, EC 2.7.1.40). Catalysed by pyruvate kinase: pyk.
- dADP <=> dAMP. ATP + dAMP <=> ADP + dADP (R01547, EC 2.7.4.3). Catalysed by adenylate kinase: JX001_08785.
- dAMP <=> Deoxyadenosine. dAMP + H2O <=> Deoxyadenosine + Orthophosphate (R02088, EC 3.1.3.5). Catalysed by 5'/3'-nucleotidase: surE.
- Dimethylallyl diphosphate <=> tRNA containing 6-isopentenyladenosine. Dimethylallyl diphosphate + tRNA adenine <=> Diphosphate + tRNA containing 6-isopentenyladenosine (R01122, EC 2.5.1.75). Catalysed by tRNA dimethylallyltransferase: miaA (JX001_10575).
- (S)-2-Methylbutanoyl-CoA <=> [Dihydrolipoyllysine-residue (2-methylpropanoyl)transferase] S-(2-methylbutanoyl)dihydrolipoyllysine. (S)-2-Methylbutanoyl-CoA + Enzyme N6-(dihydrolipoyl)lysine <=> CoA + [Dihydrolipoyllysine-residue (2-methylpropanoyl)transferase] S-(2-methylbutanoyl)dihydrolipoyllysine (R03174, EC 2.3.1.168). Catalysed by 2-oxoisovalerate dehydrogenase E2 component (dihydrolipoyl transacylase): JX001_02290.
- alpha-D-Glucose <=> beta-D-Glucose (R01602, EC 5.1.3.3). Catalysed by aldose 1-epimerase: JX001_08135.
- beta-D-Glucose <=> beta-D-Glucose 6-phosphate. ATP + beta-D-Glucose <=> ADP + beta-D-Glucose 6-phosphate (R01600, EC 2.7.1.2). Catalysed by glucokinase: glk.
- alpha-D-Glucose <=> Dextrin. Dextrin + H2O <=> D-Glucose + Dextrin (R01791, EC 3.2.1.3). Catalysed by glucoamylase: JX001_14615.
- CTP <=> CMP. CTP + H2O <=> CMP + Diphosphate (R00515, EC 3.6.1.9, 3.6.1.-). Catalysed by nucleoside triphosphate diphosphatase: mazG; nucleoside triphosphate pyrophosphatase: maf (JX001_01805), maf (JX001_12165).
- CMP <=> Cytidine. CMP + H2O <=> Cytidine + Orthophosphate (R00511, EC 3.1.3.5). Catalysed by 5'/3'-nucleotidase: surE.
- CMP <=> Cytidine. ATP + Cytidine <=> ADP + CMP (R00513, EC 2.7.1.48). Catalysed by uridine kinase: udk (JX001_11895).
- CMP <=> Cytidine. UTP + Cytidine <=> UDP + CMP (R00516). Catalysed by uridine kinase: udk.
- CMP <=> Cytidine. GTP + Cytidine <=> GDP + CMP (R00517, EC 2.7.1.48). Catalysed by uridine kinase: udk.
- CMP <=> Cytidine. dATP + Cytidine <=> dADP + CMP (R01548). Catalysed by uridine kinase: udk.
- CMP <=> Cytidine. dGTP + Cytidine <=> dGDP + CMP (R02091). Catalysed by uridine kinase: udk.
- CMP <=> Cytidine. dCTP + Cytidine <=> dCDP + CMP (R02371). Catalysed by uridine kinase: udk.

Name of this pathway: Metabolic pathways - Brevundimonas fontaquae
KEGG pathway bfq01100
